One subsystem of Path2Models BMID000000141108, a genome-scale metabolic model of Aspergillus oryzae (strain ATCC 42149 / RIB 40): 41 reactions and 34 genes.
The model assigns no subsystems; reactions are grouped by the KEGG pathway of their KEGG reaction, so a group may be only a fragment of its pathway. Arrows are two-way because the pipeline did not curate directions.

- H2O + L-cystathionine dizwitterion <-> homocysteine zwitterion + L-serine in the intracellular. L-serine hydro-lyase (adding homocysteine; L-cystathionine-forming) (EC 4.2.1.22), encoded by AOR_1_1574054.
- H2O + L-cystathionine dizwitterion <-> homocysteine zwitterion + NH4(+) + pyruvate in the intracellular. L-cystathionine L-homocysteine-lyase (deaminating; pyruvate-forming) (EC 4.4.1.8), encoded by AOR_1_544054.
- homocysteine zwitterion + 5-methyltetrahydropteroyltri-L-glutamate(4-) <-> tetrahydropteroyltri-L-glutamate(4-) + L-methionine zwitterion in the intracellular. 5-Methyltetrahydropteroyltri-L-glutamate:L-homocysteine S-methyltransferase (EC 2.1.1.14), encoded by AOR_1_1466144 or AOR_1_176024.
- 4-methylthio-2-oxobutanoate + L-glutamate <-> 2-oxoglutarate + L-methionine zwitterion in the intracellular. R07396 (EC 2.6.1.2, 2.6.1.42, 2.6.1.5, 2.6.1.57, 2.6.1.6, 2.6.1.73), encoded by AOR_1_454014.
- 2-oxoglutarate + L-cysteate(1-) <-> 3-sulfonatopyruvate(2-) + L-glutamate in the intracellular. L-cysteate:2-oxoglutarate aminotransferase (EC 2.6.1.1), encoded by AOR_1_1164054 or AOR_1_2086154 or AOR_1_226094.
- 2-oxoglutarate + 3-sulfino-L-alanine <-> 3-sulfinyl-pyruvate + L-glutamate in the intracellular. 3-sulfino-L-alanine:2-oxoglutarate aminotransferase (EC 2.6.1.-, 2.6.1.1), encoded by AOR_1_1164054 or AOR_1_2086154 or AOR_1_226094.
- 2-oxoglutarate + L-cysteine zwitterion <-> 3-mercaptopyruvate + L-glutamate in the intracellular. L-Cysteine:2-oxoglutarate aminotransferase (EC 2.6.1.1, 2.6.1.3), encoded by AOR_1_1164054 or AOR_1_2086154 or AOR_1_226094.
- pyruvate + trioxidosulfanidosulfate(1-) <-> 3-mercaptopyruvate + HSO(3)(-) in the intracellular. 3-Mercaptopyruvate:cyanide sulfurtransferase (EC 2.8.1.2), encoded by AOR_1_1060024 or AOR_1_380024.
- 2-oxoglutarate + L-cysteine zwitterion <-> 3-mercaptopyruvate + glutamate(1-) in the intracellular. L-cysteine:2-oxoglutarate aminotransferase (EC 2.6.1.1), encoded by AOR_1_1164054 or AOR_1_2086154 or AOR_1_226094.
- H(+) + thioredoxin + trioxidosulfanidosulfate(1-) + O-acetyl-L-homoserine zwitterion <-> homocysteine zwitterion + thioredoxin disulfide + acetate + HSO(3)(-) in the intracellular. O-acetyl-L-homoserine acetate-lyase (L-homocysteine forming) (EC 2.5.1.49), encoded by AOR_1_30084 or AOR_1_1056134.
- acetate + L-cysteine zwitterion <-> O-acetyl-L-serine zwitterion + hydrogen sulfide in the intracellular. O3-acetyl-L-serine:hydrogen-sulfide 2-amino-2-carboxyethyltransferase (EC 2.5.1.47, 2.5.1.49, 2.5.1.65, 4.2.99.8), encoded by AOR_1_1096174 or AOR_1_486134.
- O-succinyl-L-homoserinate(1-) + hydrogen sulfide <-> homocysteine zwitterion + succinate(2-) in the intracellular. O4-succinyl-L-homoserine:hydrogen sulfide S-(3-amino-3-carboxypropyl)transferase (EC 2.5.1.-, 2.5.1.48, 4.2.99.9), encoded by AOR_1_30084.
- S-adenosyl-L-homocysteine + H2O <-> homocysteine zwitterion + adenosine in the intracellular. S-Adenosyl-L-homocysteine hydrolase (EC 3.3.1.1), encoded by AOR_1_690074.
- H(+) + S-adenosyl-L-homocysteine + L-methionine zwitterion <-> homocysteine zwitterion + S-adenosyl-L-methionine in the intracellular. S-Adenosyl-L-methionine:L-homocysteine S-methyltransferase (EC 2.1.1.-, 2.1.1.10), encoded by AOR_1_176024 or AOR_1_1466144.
- H(+) + S-adenosyl-L-methionine <-> CO(2) + S-adenosylmethioninaminium in the intracellular. S-adenosyl-L-methionine carboxy-lyase [(5-deoxy-5-adenosyl)(3-aminopropyl)methylsulfonium-forming] (EC 4.1.1.50), encoded by AOR_1_956134.
- H(+) + spermidine(3+) + 5'-S-methyl-5'-thioadenosine <-> putrescine + S-adenosylmethioninaminium in the intracellular. S-adenosylmethioninamine:putrescine 3-aminopropyltransferase (EC 2.5.1.16), encoded by AOR_1_924194.
- H(+) + 5'-S-methyl-5'-thioadenosine + spermine(4+) <-> spermidine(3+) + S-adenosylmethioninaminium in the intracellular. S-adenosylmethioninamine:spermidine 3-aminopropyltransferase (EC 2.5.1.16, 2.5.1.22), encoded by AOR_1_924194.
- H2O + ATP + L-methionine zwitterion <-> diphosphate(3-) + S-adenosyl-L-methionine + phosphate in the intracellular. ATP:L-methionine S-adenosyltransferase (EC 2.5.1.6), encoded by AOR_1_592074.
- H(+) + a DNA 5-methylcytosine + S-adenosyl-L-homocysteine <-> DNA-Cytosines + S-adenosyl-L-methionine in the intracellular. S-Adenosyl-L-methionine:DNA (cytosine-5-)-methyltransferase (EC 2.1.1.37), encoded by AOR_1_328114.
- O-acetyl-L-homoserine zwitterion + hydrogen sulfide <-> homocysteine zwitterion + acetate in the intracellular. O-acetyl-L-homoserine:hydrogen sulfide S-(3-amino-3-carboxypropyl)transferase (EC 2.5.1.49, 4.2.99.10, 4.2.99.8), encoded by AOR_1_1056134 or AOR_1_30084.
- H(+) + acetate + L-cystathionine dizwitterion <-> L-cysteine zwitterion + O-acetyl-L-homoserine zwitterion in the intracellular. O-Acetyl-L-homoserine succinate-lyase (adding cysteine) (EC 2.5.1.48, 2.5.1.49, 4.2.99.9), encoded by AOR_1_30084.
- CoA + O-acetyl-L-homoserine zwitterion <-> acetyl-CoA(4-) + L-homoserine zwitterion in the intracellular. Acetyl-CoA:L-homoserine O-acetyltransferase (EC 2.3.1.31), encoded by AOR_1_2052174 or AOR_1_364094 or AOR_1_434114.
- H(+) + NADH(2-) + L-aspartate 4-semialdehyde <-> L-homoserine zwitterion + NAD(+) in the intracellular. L-Homoserine:NAD+ oxidoreductase (EC 1.1.1.3), encoded by AOR_1_1276154 or AOR_1_230184.
- H(+) + L-aspartate 4-semialdehyde + NADPH <-> L-homoserine zwitterion + NADP(+) in the intracellular. L-homoserine:NADP+ oxidoreductase (EC 1.1.1.3), encoded by AOR_1_1276154 or AOR_1_230184.
- H(+) + 4-phosphonato-L-aspartic acid(2-) + NADPH <-> L-aspartate 4-semialdehyde + NADP(+) + phosphate in the intracellular. L-Aspartate-4-semialdehyde:NADP+ oxidoreductase (phosphorylating) (EC 1.2.1.11), encoded by AOR_1_550084.
- H2O + L-cystathionine dizwitterion <-> NH4(+) + 2-oxobutanoate + L-cysteine zwitterion in the intracellular. L-cystathionine cysteine-lyase (deaminating; 2-oxobutanoate-forming) (EC 4.4.1.1), encoded by AOR_1_106034.
- H(+) + H2O + O-succinyl-L-homoserinate(1-) <-> 2 H(+) + NH4(+) + 2-oxobutanoate + succinate(2-) in the intracellular. O-Succinyl-L-homoserine succinate-lyase (deaminating; 2-oxobutanoate-forming) (EC 2.5.1.48, 4.2.99.9), encoded by AOR_1_30084.
- H2O + L-cystine zwitterion <-> NH4(+) + pyruvate + 3-disulfanyl-L-alanine zwitterion in the intracellular. L-Cystine L-Cysteine-lyase (deaminating) (EC 4.4.1.1, 4.4.1.8), encoded by AOR_1_544054 or AOR_1_106034.
- H2O + L-cysteine zwitterion <-> H(+) + NH4(+) + pyruvate + hydrogen sulfide in the intracellular. L-Cysteine hydrogen-sulfide-lyase (deaminating; pyruvate-forming) (EC 4.1.99.1, 4.4.1.1, 4.4.1.8), encoded by AOR_1_544054 or AOR_1_106034.
- H2O + dioxygen + L-methionine zwitterion <-> NH4(+) + hydrogen peroxide + 4-methylthio-2-oxobutanoate in the intracellular. L-Methionine:oxygen oxidoreductase (deaminating) (EC 1.4.3.2), encoded by AOR_1_454014.
- H(+) + 4-methylthio-2-oxobutanoate + formate <-> dioxygen + 1,2-dihydroxy-3-keto-5-methylthiopentene in the intracellular. 1,2-dihydroxy-5-(methylthio)pent-1-en-3-one:oxygen oxidoreductase (formate-forming) (EC 1.13.11.54), encoded by AOR_1_192114.
- H(+) + dioxygen + 1,2-dihydroxy-3-keto-5-methylthiopentene <-> H(+) + 3-(methylthio)propionate + carbon monoxide(1+) + formate in the intracellular. 1,2-dihydroxy-5-(methylthio)pent-1-en-3-one:oxygen oxidoreductase (formate- and CO-forming) (EC 1.13.11.53), encoded by AOR_1_192114.
- H(+) + 3-sulfino-L-alanine <-> dioxygen + L-cysteine zwitterion in the intracellular. L-Cysteine:oxygen oxidoreductase (EC 1.13.11.20), encoded by AOR_1_1144084 or AOR_1_1312184.
- H(+) + succinate(2-) + L-cystathionine dizwitterion <-> L-cysteine zwitterion + O-succinyl-L-homoserinate(1-) in the intracellular. O-Succinyl-L-homoserine succinate-lyase (adding cysteine) (EC 2.5.1.48, 4.2.99.9), encoded by AOR_1_30084.
- L-methionine zwitterion + (6S)-5,6,7,8-tetrahydrofolate <-> homocysteine zwitterion + 5-methyltetrahydrofolate(2-) in the intracellular. 5-Methyltetrahydrofolate:L-homocysteine S-methyltransferase (EC 2.1.1.13, 2.1.1.14), encoded by AOR_1_1466144 or AOR_1_176024.
- homocysteine zwitterion + betaine <-> N,N-dimethylglycine zwitterion + L-methionine zwitterion in the intracellular. Trimethylaminoacetate:L-homosysteine S-methyltransferase (EC 2.1.1.5), encoded by AOR_1_1466144 or AOR_1_176024.
- thioredoxin + L-methionine S-oxide <-> thioredoxin disulfide + H2O + L-methionine zwitterion in the intracellular. L-methionine:oxidized-thioredoxin S-oxidoreductase (EC 1.8.4.13, 1.8.4.14, 1.8.4.5), encoded by AOR_1_766114.
- ATP + L-aspartate(1-) <-> 4-phosphonato-L-aspartic acid(2-) + ADP in the intracellular. ATP:L-aspartate 4-phosphotransferase (EC 2.7.2.4), encoded by AOR_1_1188184.
- H2O + 5-(methylsulfanyl)-2,3-dioxopentyl phosphate(2-) <-> S-methyl-5-thio-D-ribulose 1-phosphate(2-) in the intracellular. S-methyl-5-thio-D-ribulose-1-phosphate hydro-lyase (EC 4.2.1.109), encoded by AOR_1_514184.
- S-methyl-5-thio-alpha-D-ribose 1-phosphate(2-) <-> S-methyl-5-thio-D-ribulose 1-phosphate(2-) in the intracellular. 5-Methylthio-5-deoxy-D-ribose-1-phosphate ketol-isomerase (EC 5.3.1.23), encoded by AOR_1_2974154.
- adenine + S-methyl-5-thio-alpha-D-ribose 1-phosphate(2-) <-> 5'-S-methyl-5'-thioadenosine + phosphate in the intracellular. S-methyl-5'-thioadenosine:phosphate S-methyl-5-thio-alpha-D-ribosyl-transferase (EC 2.4.2.28), encoded by AOR_1_962164.

Genes: AOR_1_1574054, AOR_1_106034, AOR_1_1188184, AOR_1_550084, AOR_1_1276154, AOR_1_230184, AOR_1_454014, AOR_1_192114, AOR_1_514184, AOR_1_2974154, AOR_1_962164, AOR_1_924194, AOR_1_956134, AOR_1_766114, AOR_1_544054, AOR_1_1466144, AOR_1_176024, AOR_1_592074, AOR_1_690074, AOR_1_328114, AOR_1_30084, AOR_1_1096174, AOR_1_486134, AOR_1_1164054, AOR_1_2086154, AOR_1_226094, AOR_1_1144084, AOR_1_1312184, AOR_1_1060024, AOR_1_380024, AOR_1_2052174, AOR_1_364094, AOR_1_434114, AOR_1_1056134

Subsystem: Cysteine and methionine metabolism